A KEGG organism pathway
Organism: Vibrio cholerae O1 El Tor MS6 (Prokaryotes > Bacteria > other Gammaproteobacteria > Vibrio)
The steps and any description are KEGG's general ones. This genome's genes are matched to them by orthology.

## Reaction sequence 1
1. 5-Phospho-alpha-D-ribose 1-diphosphate <=> 1-(5-Phospho-D-ribosyl)-ATP. 1-(5-Phospho-D-ribosyl)-ATP + Diphosphate <=> ATP + 5-Phospho-alpha-D-ribose 1-diphosphate (R01071, EC 2.4.2.17). Catalysed by ATP phosphoribosyltransferase: MS6_0922.
2. 1-(5-Phospho-D-ribosyl)-ATP => Phosphoribosyl-AMP. 1-(5-Phospho-D-ribosyl)-ATP + H2O <=> Phosphoribosyl-AMP + Diphosphate (R04035, EC 3.6.1.31). Catalysed by phosphoribosyl-AMP cyclohydrolase / phosphoribosyl-ATP pyrophosphohydrolase: MS6_0929.
3. Phosphoribosyl-AMP => 5-(5-Phospho-D-ribosylaminoformimino)-1-(5-phosphoribosyl)-imidazole-4-carboxamide. Phosphoribosyl-AMP + H2O <=> 5-(5-Phospho-D-ribosylaminoformimino)-1-(5-phosphoribosyl)-imidazole-4-carboxamide (R04037, EC 3.5.4.19). Catalysed by phosphoribosyl-AMP cyclohydrolase / phosphoribosyl-ATP pyrophosphohydrolase: MS6_0929.
4. 5-(5-Phospho-D-ribosylaminoformimino)-1-(5-phosphoribosyl)-imidazole-4-carboxamide <=> N-(5'-Phospho-D-1'-ribulosylformimino)-5-amino-1-(5''-phospho-D-ribosyl)-4-imidazolecarboxamide (R04640, EC 5.3.1.16). Catalysed by phosphoribosylformimino-5-aminoimidazole carboxamide ribotide isomerase: MS6_0927.
5. N-(5'-Phospho-D-1'-ribulosylformimino)-5-amino-1-(5''-phospho-D-ribosyl)-4-imidazolecarboxamide => D-erythro-1-(Imidazol-4-yl)glycerol 3-phosphate. N-(5'-Phospho-D-1'-ribulosylformimino)-5-amino-1-(5''-phospho-D-ribosyl)-4-imidazolecarboxamide + L-Glutamine <=> D-erythro-1-(Imidazol-4-yl)glycerol 3-phosphate + 1-(5'-Phosphoribosyl)-5-amino-4-imidazolecarboxamide + L-Glutamate (R04558, EC 4.3.2.10). Catalysed by imidazole glycerol-phosphate synthase subunit HisF: MS6_0928; imidazole glycerol-phosphate synthase subunit HisH: MS6_0926.
6. D-erythro-1-(Imidazol-4-yl)glycerol 3-phosphate => 3-(Imidazol-4-yl)-2-oxopropyl phosphate. D-erythro-1-(Imidazol-4-yl)glycerol 3-phosphate <=> 3-(Imidazol-4-yl)-2-oxopropyl phosphate + H2O (R03457, EC 4.2.1.19). Catalysed by imidazoleglycerol-phosphate dehydratase / histidinol-phosphatase: MS6_0925.
7. 3-(Imidazol-4-yl)-2-oxopropyl phosphate <=> L-Histidinol phosphate. L-Histidinol phosphate + 2-Oxoglutarate <=> 3-(Imidazol-4-yl)-2-oxopropyl phosphate + L-Glutamate (R03243, EC 2.6.1.9). Catalysed by histidinol-phosphate aminotransferase: MS6_0924.
8. L-Histidinol phosphate => L-Histidinol. L-Histidinol phosphate + H2O <=> L-Histidinol + Orthophosphate (R03013, EC 3.1.3.15). Catalysed by imidazoleglycerol-phosphate dehydratase / histidinol-phosphatase: MS6_0925.
9. L-Histidinol => L-Histidinal. L-Histidinol + NAD+ <=> L-Histidinal + NADH + H+ (R03012, EC 1.1.1.23). Catalysed by histidinol dehydrogenase: MS6_0923.
10. L-Histidinal => L-Histidine. L-Histidinal + H2O + NAD+ <=> L-Histidine + NADH + H+ (R01163, EC 1.1.1.23). Catalysed by histidinol dehydrogenase: MS6_0923.

## Reaction sequence 2 (genes listed for only part of it)
1. L-Histidine => Urocanate. L-Histidine <=> Urocanate + Ammonia (R01168, EC 4.3.1.3). Catalysed by histidine ammonia-lyase: MS6_0990.
2. Urocanate => 4-Imidazolone-5-propanoate. 4-Imidazolone-5-propanoate <=> Urocanate + H2O (R02914, EC 4.2.1.49). Catalysed by urocanate hydratase: MS6_0991.
3. 4-Imidazolone-5-propanoate => N-Formimino-L-glutamate. 4-Imidazolone-5-propanoate + H2O <=> N-Formimino-L-glutamate (R02288, EC 3.5.2.7). Catalysed by imidazolonepropionase: MS6_0993.
4. N-Formimino-L-glutamate => N-Formyl-L-glutamate. Reaction R02286. No gene is listed for this step.
5. N-Formyl-L-glutamate => L-Glutamate. Reaction R00525. No gene is listed for this step.
Alternative to steps 4-5: N-Formimino-L-glutamate => L-Glutamate. N-Formimino-L-glutamate + H2O <=> L-Glutamate + Formamide (R02285, EC 3.5.3.8). Catalysed by formiminoglutamase: MS6_0992.

## Further reactions
L-Glutamate + L-Cysteine => gamma-L-Glutamyl-L-cysteine. ATP + L-Glutamate + L-Cysteine <=> ADP + Orthophosphate + gamma-L-Glutamyl-L-cysteine (R00894, EC 6.3.2.2). Catalysed by glutamate---cysteine ligase: MS6_0380.

## Compounds on the reference map, across all species
L-Glutamate; 2-Oxoglutarate; L-Aspartate; 5-Phospho-alpha-D-ribose 1-diphosphate; L-Histidine; Carnosine; Histamine; N-Formimino-L-glutamate; Urocanate; L-Histidinol; N-Formyl-L-aspartate; N-Formyl-L-glutamate; L-Histidinol phosphate; N(pi)-Methyl-L-histidine; beta-Alanyl-N(pi)-methyl-L-histidine; 3-(Imidazol-4-yl)-2-oxopropyl phosphate; L-Histidinal; 1-(5-Phospho-D-ribosyl)-ATP; Phosphoribosyl-AMP; Imidazole-4-acetate; Imidazol-5-yl-pyruvate; N-Formimino-L-aspartate; 4-Imidazolone-5-propanoate; 1-(5-Phosphoribosyl)imidazole-4-acetate; D-erythro-1-(Imidazol-4-yl)glycerol 3-phosphate; 1-(5'-Phosphoribosyl)-5-amino-4-imidazolecarboxamide; 5-(5-Phospho-D-ribosylaminoformimino)-1-(5-phosphoribosyl)-imidazole-4-carboxamide; N-(5'-Phospho-D-1'-ribulosylformimino)-5-amino-1-(5''-phospho-D-ribosyl)-4-imidazolecarboxamide; N-Methylhistamine; Imidazole-4-acetaldehyde; (1-Ribosylimidazole)-4-acetate; 4-Imidazolone-5-acetate; 4-(beta-Acetylaminoethyl)imidazole; Hydantoin-5-propionate; Imidazole lactate; Ergothioneine; Thiourocanic acid; 4-Oxoglutaramate; Hercynine; Methylimidazole acetaldehyde; Methylimidazoleacetic acid; N-Carbamyl-L-glutamate; Isoglutamine; Formylisoglutamine; Dihydrourocanate; S-(Hercyn-2-yl)-L-cysteine S-oxide; gamma-L-Glutamyl-S-(hercyn-2-yl)-L-cysteine S-oxide

Name of this pathway: Histidine metabolism - Vibrio cholerae O1 El Tor MS6
KEGG pathway vcs00340
Class: Metabolism > Amino acid metabolism

## Modules complete in this genome
Histidine biosynthesis, PRPP => histidine (M00026)
Histidine degradation, histidine => N-formiminoglutamate => glutamate (M00045)

## Related pathways
Pentose phosphate pathway; Purine metabolism; Alanine, aspartate and glutamate metabolism
